AGORA2 Escherichia coli 2864350: Nucleotide sugar metabolism
Organism: Escherichia coli 2864350
7 reactions and 17 genes.

1. GTP:alpha-D-glucose-1-phosphate guanylyltransferase (AGPGT)
   D-Glucose 1-phosphate + GTP + H+ → GDP-glucose + Diphosphate  (cytosol)
   Genes: WP_000011590.1 or EC2864350_RS07035

2. CDP-3,6-dideoxy-D-glucose 2-epimerase (DDOGE)
   CDP-3,6-dideoxy-D-glucose ⇌ CDP-3,6-dideoxy-D-mannose  (cytosol)
   Genes: WP_000866673.1 or WP_001402317.1 or EC2864350_RS22325 or WP_001402325.1 or EC2864350_RS12995 or EC2864350_RS13020

3. ADP:glucose-1-phosphate adenylyltransferase (G1PAT)
   ADP + D-Glucose 1-phosphate + H+ ⇌ ADP alpha-D-glucoside(2-) + phosphate  (cytosol)
   Genes: WP_001090361.1

4. Glucose-1-Phosphate Thymidylyltransferase (G1PTT), EC 2.7.7.24
   dTTP + D-Glucose 1-phosphate + H+ → dTDP-glucose(2-) + Diphosphate  (cytosol)
   Genes: EC2864350_RS22340 or EC2864350_RS04175

5. DTDPglucose 4, 6-Dehydratase (TDPGDH), EC 4.2.1.46
   dTDP-glucose(2-) → dTDP-4-dehydro-6-deoxy-alpha-D-glucose(2-) + H2O  (cytosol)
   Genes: WP_001226604.1 or EC2864350_RS22335

6. ADP:D-ribose-5-phosphate adenylyltransferase (R5PAT)
   ADP + H+ + alpha-D-Ribose 5-phosphate ⇌ ADPribose + phosphate  (cytosol)
   Genes: EC2864350_RS03575 or WP_000859525.1

7. ATP:D-ribose-5-phosphate 1-phosphotransferase (R5PPT)
   ATP + alpha-D-Ribose 5-phosphate ⇌ ADP + H+ + D-Ribose 1,5-bisphosphate  (cytosol)
   Genes: EC2864350_RS09025 or WP_000068076.1

Genes: WP_000011590.1, EC2864350_RS07035, WP_000866673.1, WP_001402317.1, EC2864350_RS22325, WP_001402325.1, EC2864350_RS12995, EC2864350_RS13020, WP_001090361.1, EC2864350_RS22340, EC2864350_RS04175, EC2864350_RS03575, WP_000859525.1, EC2864350_RS09025, WP_000068076.1, WP_001226604.1, EC2864350_RS22335